Lactobacillus delbrueckii subsp. delbrueckii DSM 20074 = JCM 1012 (Tjmoutinho/Lactobacillus), a genome-scale metabolic model of Lactobacillus delbrueckii subsp. delbrueckii DSM 20074 = JCM 1012: subsystems with one or two reactions
The model file names no subsystems; reactions are grouped by the subsystem or pathway that their identifiers have in BiGG, VMH, KEGG or MetaCyc, so a group may be only a fragment of its pathway.

Limonene and pinene degradation
- H2O + NAD + trans-2-Methyl-5-isopropylhexa-2,5-dienal <=> NADH + 2 H+ + trans-2-Methyl-5-isopropylhexa-2,5-dienoic acid in the cytosol. trans-2-Methyl-5-isopropylhexa-2,5-dienal dehydrogenase (EC 1.2.1.-), encoded by 1423823_._3_._peg_._92.
- H2O + NAD + cis-2-Methyl-5-isopropylhexa-2,5-dienal <=> NADH + 2 H+ + cis-2-Methyl-5-isopropylhexa-2,5-dienoic acid in the cytosol. cis-2-Methyl-5-isopropylhexa-2,5-dienal dehydrogenase (EC 1.2.1.-), encoded by 1423823_._3_._peg_._92.

S-adenosyl-L-methionine cycle I
- S-Ribosylhomocysteine => Homocysteine + 4-5-dihydroxy-2-3-pentanedione in the cytosol. S-ribosylhomocysteine lyase (EC 4.4.1.21), encoded by 1423823_._3_._peg_._763.

Methane metabolism
- ATP + D-fructose-6-phosphate <=> ADP + H+ + D-fructose-1,6-bisphosphate in the cytosol. ATP:D-fructose-6-phosphate 1-phosphotransferase (EC 2.7.1.11), encoded by (1423823_._3_._peg_._369 or 1423823_._3_._peg_._560) or (1423823_._3_._peg_._1501 or 1423823_._3_._peg_._1502).
- D-fructose-1,6-bisphosphate <=> Glycerone-phosphate + Glyceraldehyde3-phosphate in the cytosol. D-fructose-1,6-bisphosphate D-glyceraldehyde-3-phosphate-lyase (glycerone-phosphate-forming) (EC 4.1.2.13), encoded by 1423823_._3_._peg_._1086.

homospermidine biosynthesis
- Putrescine + Spermidine <=> 1,3-Propanediamine + Homospermidine in the cytosol. Spermidine:putrescine 4-aminobutyltransferase (propane-1,3-diamine-forming) (EC 2.5.1.44, 2.5.1.45), encoded by 1423823_._3_._peg_._20.

(aminomethyl)phosphonate degradation
- H2O + PPi => 2 Phosphate + H+ in the cytosol. diphosphate phosphohydrolase (EC 3.6.1.1), encoded by 1423823_._3_._peg_._1449.

Tropane, piperidine and pyridine alkaloid biosynthesis
- 2 Putrescine <=> NH3 + Homospermidine in the cytosol. Putrescine:putrescine 4-aminobutyltransferase (ammonia-forming) (EC 2.5.1.44), encoded by 1423823_._3_._peg_._20.

beta-Alanine metabolism
- H2O + N-Acetyl-beta-alanine <=> Acetate + beta-Alanine in the cytosol. N-Acetyl-beta-alanine amidohydrolase (EC 3.5.1.21), encoded by 1423823_._3_._peg_._1163.
- beta-Alanyl-CoA <=> NH3 + Acrylyl-CoA in the cytosol. beta-alanyl-CoA ammonia-lyase (acryloyl-CoA-forming) (EC 4.3.1.6), encoded by 1423823_._3_._peg_._1856.

Phosphonate and phosphinate metabolism
- CTP + Ciliatine <=> PPi + H+ + CMPciliatine in the cytosol. CTP:ethanolamine-phosphate cytidylyltransferase (EC 2.7.7.14), encoded by 1423823_._3_._peg_._1490.

Phenylalanine, tyrosine and tryptophan biosynthesis
- ATP + Shikimate <=> ADP + H+ + 3-phosphoshikimate in the cytosol. ATP:shikimate 3-phosphotransferase (EC 2.7.1.71), encoded by 1423823_._3_._peg_._1734.

Ascorbate and aldarate metabolism
- D-Mucic acid => H2O + 5-Dehydro-4-deoxy-D-glucarate in the cytosol. galactarate hydro-lyase (5-dehydro-4-deoxy-D-glucarate-forming) (EC 4.2.1.42), encoded by 1423823_._3_._peg_._1062.
- Phosphate + H+ + GDP-L-galactose <=> GDP + L-Galactose 1-phosphate in the cytosol. rxn07493 (EC 2.7.7.-, 2.7.7.69), encoded by 1423823_._3_._peg_._1348.

Taurine and hypotaurine metabolism
- ATP + Acetate <=> ADP + Acetylphosphate in the cytosol. ATP:acetate phosphotransferase (EC 2.7.2.1, 2.7.2.15), encoded by 1423823_._3_._peg_._579.
- Phosphate + Acetyl-CoA <=> CoA + Acetylphosphate in the cytosol. acetyl-CoA:phosphate acetyltransferase (EC 2.3.1.8), encoded by 1423823_._3_._peg_._911.

pyruvate fermentation to opines
- H2O + NAD + beta-Alanopine <=> NADH + Pyruvate + H+ + beta-Alanine in the cytosol. N-(D-1-carboxyethyl)-beta-alanine:NAD+ oxidoreductase (beta-alanine-forming) (EC 1.5.1.26), encoded by 1423823_._3_._peg_._1465.

Phenylalanine metabolism
- NAD + CoA + Acetaldehyde <=> NADH + Acetyl-CoA + H+ in the cytosol. acetaldehyde:NAD+ oxidoreductase (CoA-acetylating) (EC 1.2.1.10), encoded by 1423823_._3_._peg_._1293 or 1423823_._3_._peg_._1478.
- L-Phenylalanine + H+ => CO2 + Phenethylamine in the cytosol. L-phenylalanine carboxy-lyase (phenylethylamine-forming) (EC 4.1.1.28, 4.1.1.53), encoded by 1423823_._3_._peg_._1103.

Fatty Acid Degradation
- 2 Acetyl-CoA <=> CoA + Acetoacetyl-CoA in the cytosol. Acetyl-CoA:acetyl-CoA C-acetyltransferase (EC 2.3.1.9), encoded by (1423823_._3_._peg_._770 or 1423823_._3_._peg_._771) or (1423823_._3_._peg_._770 or 1423823_._3_._peg_._771).
- NAD + 1-Alcohol <=> NADH + H+ + RCHO in the cytosol. primary_alcohol:NAD+ oxidoreductase (EC 1.1.1.1, 1.1.1.71), encoded by 1423823_._3_._peg_._122 or 1423823_._3_._peg_._1293 or 1423823_._3_._peg_._1478.

poly(ribitol phosphate) wall teichoic acid biosynthesis I (B. subtilis)
- UDP-N-acetyl-D-mannosamine + Undecaprenyl diphospho N-acetyl-glucosamine <=> UDP + N-Acetyl-beta-D-mannosaminyl-1,4-N-acetyl-D- glucosaminyldiphosphoundecaprenol in the cytosol. UDP-N-acetyl-D-mannosamine:N-acetyl-beta-D-glucosaminyldiphosphoundecaprenol beta-1,4-N-acetylmannosaminyltransferase (EC 2.4.1.187), encoded by 1423823_._3_._peg_._1820.

Steroid biosynthesis
- S-Adenosyl-L-methionine + Cycloartenol <=> S-Adenosyl-homocysteine + H+ + 24-Methylenecycloartanol in the cytosol. rxn07312 (EC 2.1.1.41), encoded by 1423823_._3_._peg_._1466.
- S-Adenosyl-L-methionine + Zymosterol <=> S-Adenosyl-homocysteine + H+ + Fecosterol in the cytosol. S-Adenosyl-L-methionine:zymosterol C-methyltransferase (EC 2.1.1.41), encoded by 1423823_._3_._peg_._1466.

Sphingolipid metabolism
- H2O + Sphingomyelin <=> H+ + Ceramide + Phosphocholine in the cytosol. Sphingomyelin cholinephosphohydrolase (EC 3.1.4.12), encoded by 1423823_._3_._peg_._480.

fructan biosynthesis
- 2 Sucrose <=> D-Glucose + 1F-beta-D-Fructosylsucrose in the cytosol. sucrose:sucrose 1'-beta-D-fructosyltransferase (EC 2.4.1.99), encoded by 1423823_._3_._peg_._1833.

glycerol degradation I
- Glycerol [cytosol] <=> Glycerol [extracellular]. glycerol transport in/out via diffusion reversible, encoded by 1423823_._3_._peg_._1066 or 1423823_._3_._peg_._1593.

citrate lyase activation
- ATP + Dephospho-CoA <=> Adenine + 2'-(5''-triphosphoribosyl)-3'-dephospho-CoA in the cytosol. ATP:3'-dephospho-CoA 5-triphosphoribosyltransferase (EC 2.4.2.52, 2.7.8.25), encoded by 1423823_._3_._peg_._596.

Clavulanic acid biosynthesis
- L-Arginine + Glyceraldehyde3-phosphate <=> Phosphate + H+ + L-N2-(2-Carboxyethyl)arginine in the cytosol. rxn03762 (EC 2.5.1.66), encoded by 1423823_._3_._peg_._1141.

Carbon fixation in photosynthetic organisms
- Sedoheptulose 1,7-bisphosphate <=> Glycerone-phosphate + D-Erythrose4-phosphate in the cytosol. Sedoheptulose 1,7-bisphosphate D-glyceraldehyde-3-phosphate-lyase (EC 4.1.2.-, 4.1.2.13), encoded by 1423823_._3_._peg_._1086.
- Phosphate + D-fructose-6-phosphate => H2O + Acetylphosphate + D-Erythrose4-phosphate in the cytosol. D-fructose-6-phosphate D-erythrose-4-phosphate-lyase (adding phosphate; acetyl-phosphate-forming) (EC 4.1.2.22), encoded by 1423823_._3_._peg_._194.

Synthesis and degradation of ketone bodies
- H2O + Acetyl-CoA + Acetoacetyl-CoA => CoA + H+ + HMG-CoA in the cytosol. acetyl-CoA:acetoacetyl-CoA C-acetyltransferase (thioester-hydrolysing, carboxymethyl-forming) (EC 2.3.3.10, 4.1.3.5), encoded by 1423823_._3_._peg_._773.

Ether lipid metabolism
- CMP + 2 H+ + Plasmenylethanolamine <=> CDPethanolamine + 1-Alkenyl-2-acylglycerol in the cytosol. rxn07261 (EC 2.7.8.1), encoded by 1423823_._3_._peg_._634.
- CDPethanolamine + 1-Alkyl-2-acylglycerol <=> CMP + 2 H+ + 1-Alkyl-2-acylglycerophosphoethanolamine in the cytosol. CDPethanolamine:1-alkyl-2-acylglycerol ethanolaminephosphotransferase (EC 2.7.8.1), encoded by 1423823_._3_._peg_._634.

succinoglycan biosynthesis
- UDP-galactose + Undecaprenylphosphate <=> UMP + alpha-D-Galactosyl-diphosphoundecaprenol in the cytosol. UDP galactose:undecaprenyl-phosphate galactose phosphotransferase (EC 2.7.8.6), encoded by 1423823_._3_._peg_._1443.

Polycyclic aromatic hydrocarbon degradation
- H2O + NAD + 1-Hydroxy-2-naphthaldehyde <=> NADH + 2 H+ + 1-Hydroxy-2-naphthoate in the cytosol. rxn03921 (EC 1.2.1.-), encoded by 1423823_._3_._peg_._92.
- H2O + NAD + o-Formylbenzoic acid <=> NADH + 2 H+ + Phthalate in the cytosol. 2-formylbenzoate:NAD+ oxidoreductase (EC 1.2.1.78), encoded by 1423823_._3_._peg_._92.

Lysine degradation
- 2-Oxo-6-aminocaproate => H2O + H+ + delta1-Piperideine-2-carboxylate in the cytosol. 6-Amino-2-oxohexanoate cyclation, no gene assigned.
- H2O + NADP + Lysopine <=> NADPH + Pyruvate + L-Lysine + H+ in the cytosol. N2-(D-1-carboxylethyl)-L-lysine:NADP+ oxidoreductase (L-lysine-forming) (EC 1.5.1.16), encoded by 1423823_._3_._peg_._474.

Butanoate metabolism
- ACTN <=> (S)-Acetoin in the cytosol. (R)-Acetoin racemase (EC 5.1.2.4), encoded by 1423823_._3_._peg_._198.

rubber biosynthesis
- Isopentenyldiphosphate + Farnesyldiphosphate => PPi + H+ + trans,trans,cis-Geranylgeranyl diphosphate in the cytosol. Farnesyl diphosphate:Isopentenyl diphosphate farnesyl cistransferase (EC 2.5.1.-), encoded by 1423823_._3_._peg_._100.

Nitrogen metabolism
- H2O + NADP + Nitrite <=> NADPH + H+ + Nitrate in the cytosol. nitrite:NADP+ oxidoreductase (EC 1.7.1.2, 1.7.1.3), encoded by 1423823_._3_._peg_._697.

sophoraflavanone G biosynthesis
- DMAPP + Leachianone G <=> PPi + H+ + Sophoraflavanone G in the cytosol. dimethylallyl-diphosphate:leachianone-G 2''-dimethylallyltransferase (EC 2.5.1.71), encoded by 1423823_._3_._peg_._1006.

heterolactic fermentation
- NAD + 6-Phospho-D-gluconate <=> NADH + CO2 + D-Ribulose5-phosphate in the cytosol. rxn11040 (EC 1.1.1.343, 1.1.1.44), encoded by 1423823_._3_._peg_._507.

ATP biosynthesis
- ADP [cytosol] + Phosphate [cytosol] + 4 H+ [extracellular] <=> H2O [cytosol] + ATP [cytosol] + 3 H+ [cytosol]. F(1)-ATPase (EC 3.6.3.14, 7.1.2.2), encoded by 1423823_._3_._peg_._600 and 1423823_._3_._peg_._601 and 1423823_._3_._peg_._602 and 1423823_._3_._peg_._603 and 1423823_._3_._peg_._604.

D-Alanine metabolism
- L-Alanine <=> D-Alanine in the cytosol. alanine racemase (EC 5.1.1.1), encoded by 1423823_._3_._peg_._1136 or 1423823_._3_._peg_._1898.
- ATP + 2 D-Alanine => ADP + Phosphate + H+ + Ala-Ala in the cytosol. D-AlanineD-Alanine ligase (ADP-forming) (EC 6.3.2.4), no gene assigned.

Citrate cycle (TCA cycle)
- L-Malate <=> H2O + Fumarate in the cytosol. (S)-malate hydro-lyase (fumarate-forming) (EC 4.2.1.2), encoded by 1423823_._3_._peg_._1628.

Lipopolysaccharide biosynthesis
- CTP + KDO => PPi + H+ + CMP-KDO in the cytosol. CTP:3-deoxy-D-manno-octulosonate cytidylyltransferase (EC 2.7.7.38), encoded by 1423823_._3_._peg_._101.

superpathway of methylglyoxal degradation
- D-Lactate + Ubiquinone-8 => Pyruvate + Ubiquinol-8 in the cytosol. D-lactate dehydrogenase (EC 1.1.-.-, 1.1.2.4, 1.1.5.-), encoded by 1423823_._3_._peg_._1469 or 1423823_._3_._peg_._162 or 1423823_._3_._peg_._226 or 1423823_._3_._peg_._767.

dibenzothiophene desulfurization
- H2O + 2'-Hydroxybiphenyl-2-sulfinate <=> Sulfite + 2-Biphenylol in the cytosol. 2'-hydroxybiphenyl-2-sulfinate sulfohydrolase (EC 3.13.1.3), encoded by 1423823_._3_._peg_._1174.

Carotenoid biosynthesis
- Violaxanthin <=> Neoxanthin in the cytosol. violaxanthin-neoxanthin isomerase (epoxide-opening) (EC 5.3.99.9), encoded by 1423823_._3_._peg_._1110 or 1423823_._3_._peg_._275 or 1423823_._3_._peg_._342.
- 9'-cis-Neoxanthin <=> 9-cis-Violaxanthin in the cytosol. violaxanthin-neoxanthin isomerase (epoxide-opening) (EC 5.3.99.9), encoded by 1423823_._3_._peg_._1110 or 1423823_._3_._peg_._275 or 1423823_._3_._peg_._342.

Cyanoamino acid metabolism
- (Z)-Phenylacetaldehyde oxime <=> H2O + Benzyl cyanide in the cytosol. (Z)-phenylacetaldehyde-oxime hydro-lyase (EC 4.99.1.7), encoded by 1423823_._3_._peg_._1136.

Metabolism of xenobiotics by cytochrome P450
- NADH + H+ + Chloral hydrate <=> H2O + NAD + Trichloroethanol in the cytosol. Trichloroethanol:NAD+ oxidoreductase (EC 1.1.1.1), encoded by 1423823_._3_._peg_._122 or 1423823_._3_._peg_._1293 or 1423823_._3_._peg_._1478.

Glycosphingolipid biosynthesis - ganglio series
- CMP-N-acetylneuraminate + GM3 <=> CMP + H+ + GD3 in the cytosol. CMP-N-acetylneuraminate:alpha-N-acetylneuraminyl-2,3-beta-D-galactoside alpha-2,8-N-acetylneuraminyltransferase (EC 2.4.99.8), encoded by 1423823_._3_._peg_._31.

L-methionine salvage from L-homocysteine
- Homocysteine + S-Methyl-L-methionine <=> 2 L-Methionine + H+ in the cytosol. S-methylmethionine homocysteine transmethylase (EC 2.1.1.10), encoded by 1423823_._3_._peg_._1309.

vicianin bioactivation
- Mandelonitrile + Vicianose <=> H2O + (R)-Vicianin in the cytosol. rxn02604 (EC 3.2.1.119), encoded by 1423823_._3_._peg_._865.

L-lysine biosynthesis V
- NADPH + H+ + N2-Acetyl-L-aminoadipyl-delta-phosphate => NADP + Phosphate + N2-Acetyl-L-aminoadipate semialdehyde in the cytosol. rxn04658 (EC 1.2.1.-), encoded by 1423823_._3_._peg_._92.

Drug metabolism - other enzymes
- PRPP + 5-FU <=> PPi + 5-Fluorouridine monophosphate in the cytosol. 5-fluorouridine monophosphate:diphosphate phospho-alpha-D-ribosyl-transferase (EC 2.4.2.10), encoded by 1423823_._3_._peg_._8.
- H2O + H+ + 5'-Deoxy-5-fluorocytidine <=> NH3 + Doxifluridine in the cytosol. 5'-deoxy-5-fluorocytidine aminohydrolase (EC 3.5.4.5), encoded by 1423823_._3_._peg_._28.

C5-Branched dibasic acid metabolism
- CO2 + 2-Oxobutyrate <=> H+ + Methyloxaloacetate in the cytosol. methyloxaloacetate carboxy-lyase (2-oxobutanoate-forming) (EC 4.1.1.3), encoded by 1423823_._3_._peg_._1231.

sedoheptulose bisphosphate bypass
- ATP + Sedoheptulose7-phosphate <=> ADP + H+ + Sedoheptulose 1,7-bisphosphate in the cytosol. ATP:Sedoheptulose 7-phosphate 1-phosphotransferase (EC 2.7.1.11), encoded by (1423823_._3_._peg_._369 or 1423823_._3_._peg_._560) or (1423823_._3_._peg_._1501 or 1423823_._3_._peg_._1502).

pentose phosphate pathway (oxidative branch) I
- NADP + D-glucose-6-phosphate <=> NADPH + H+ + 6-phospho-D-glucono-1-5-lactone in the cytosol. D-glucose-6-phosphate:NADP+ 1-oxidoreductase (EC 1.1.1.363, 1.1.1.49), encoded by 1423823_._3_._peg_._1538.

superpathway of pentose and pentitol degradation
- D-Arabinonate <=> H2O + 2-Dehydro-3-deoxy-D-xylonate in the cytosol. D-Arabinonate hydro-lyase (EC 4.2.1.5), encoded by 1423823_._3_._peg_._1011 or 1423823_._3_._peg_._1012.

enterobacterial common antigen biosynthesis
- UDP-N-acetylglucosamine + Undecaprenylphosphate => UMP + Undecaprenyl diphospho N-acetyl-glucosamine in the cytosol. UDP-N-acetyl-D-glucosamine:undecaprenyl-phosphate N-acetyl-D-glucosamine phosphotransferase (EC 2.7.8.33), no gene assigned.

glycine betaine biosynthesis IV (from glycine)
- S-Adenosyl-homocysteine + H+ + BET => S-Adenosyl-L-methionine + Dimethylglycine in the cytosol. S-adenosyl-L-methionine:N,N-dimethylglycine N-methyltransferase (EC 2.1.1.-, 2.1.1.157, 2.1.1.161), no gene assigned.
- S-Adenosyl-homocysteine + H+ + Dimethylglycine => S-Adenosyl-L-methionine + Sarcosine in the cytosol. S-adenosyl-L-methionine:sarcosine N-methyltransferase (EC 2.1.1.-, 2.1.1.156, 2.1.1.157), no gene assigned.

superpathway of chorismate metabolism
- 1-4-Dihydroxy-2-naphthoate + Farnesylfarnesylgeraniol => CO2 + PPi + 2-Demethylmenaquinol 8 in the cytosol. 1,4-dihydroxy-2-naphthoate octaprenyltransferase (EC 2.5.1.74), no gene assigned.

L-isoleucine degradation I
- NAD + CoA + 3MOP => NADH + CO2 + 2-Methylbutyryl-CoA in the cytosol. (S)-3-methyl-2-oxopentanoate:NAD+ 2-oxidoreductase (CoA-methylbutanoylating) (EC 1.2.1.-, 1.2.1.25), no gene assigned.

L-leucine degradation I
- NAD + CoA + 4MOP => NADH + CO2 + Isovaleryl-CoA in the cytosol. 4-methyl-2-oxopentanoate:NAD+ oxidoreductase (CoA-mehtylpropanoylating) (EC 1.2.1.25), no gene assigned.